Nitrogen metabolism - Rhodopseudomonas palustris HaA2
KEGG pathway rpb00910
Organism: Rhodopseudomonas palustris HaA2 (Prokaryotes > Bacteria > Alphaproteobacteria > Rhodopseudomonas)
The steps and any description are KEGG's general ones. This genome's genes are matched to them by orthology.
Class: Metabolism > Energy metabolism

Assimilatory nitrate reduction, nitrate => ammonia (module M00531, complete in this genome)
1. Nitrate <=> Nitrite. Nitrite + Acceptor + H2O <=> Nitrate + Reduced acceptor (R00798, EC 1.7.99.-). Catalysed by assimilatory nitrate reductase catalytic subunit: RPB_1752.
2. Nitrite => Ammonia. Ammonia + 2 H2O + 6 Oxidized ferredoxin <=> Nitrite + 6 Reduced ferredoxin + 6 H+ (R00790, EC 1.7.7.1). Catalysed by ferredoxin-nitrite reductase: RPB_1754. Alternatively: Ammonia + 3 NAD+ + 2 H2O <=> Nitrite + 3 NADH + 3 H+ (R00787, EC 1.7.1.4). Catalysed by nitrite reductase [NAD(P)H] large subunit: RPB_1755. Alternatively: Ammonia + 3 NADP+ + 2 H2O <=> Nitrite + 3 NADPH + 3 H+ (R00789, EC 1.7.1.4). Catalysed by nitrite reductase [NAD(P)H] large subunit: RPB_1755.

Further reactions
* Nitrogen => Ammonia. 16 ATP + Nitrogen + 8 Reduced ferredoxin + 8 H+ + 16 H2O <=> 16 Orthophosphate + 16 ADP + 8 Oxidized ferredoxin + 2 Ammonia + Hydrogen (R05185, EC 1.18.6.1). Catalysed by nitrogenase molybdenum-iron protein alpha chain: RPB_0970; nitrogenase iron protein NifH: RPB_0969; nitrogenase molybdenum-iron protein beta chain: RPB_0971.
* Nitrous oxide => Nitrogen. Nitrogen + 2 Ferricytochrome c + H2O <=> Nitrous oxide + 2 Ferrocytochrome c + 2 H+ (R02804, EC 1.7.2.4). Catalysed by nitrous-oxide reductase: RPB_3142.
* Ammonia => L-Glutamine. ATP + L-Glutamate + Ammonia <=> ADP + Orthophosphate + L-Glutamine (R00253, EC 6.3.1.2). Catalysed by glutamine synthetase: RPB_1405, RPB_2269, RPB_2558.
* L-Glutamate <=> Ammonia. L-Glutamate + NADP+ + H2O <=> 2-Oxoglutarate + Ammonia + NADPH + H+ (R00248, EC 1.4.1.13). Catalysed by glutamate synthase (NADPH) large chain: RPB_4531; glutamate synthase (NADPH) small chain: RPB_0850, RPB_4530.
* L-Glutamine => L-Glutamate. 2 L-Glutamate + NADP+ <=> L-Glutamine + 2-Oxoglutarate + NADPH + H+ (R00114, EC 1.4.1.13). Catalysed by glutamate synthase (NADPH) large chain: RPB_4531; glutamate synthase (NADPH) small chain: RPB_0850, RPB_4530.
* CO2 => HCO3-. HCO3- + H+ <=> CO2 + H2O (R10092, EC 4.2.1.1). Catalysed by carbonic anhydrase: RPB_0340, RPB_4620; carbonic anhydrase: RPB_4625; carbonic anhydrase: RPB_2139.
* HCO3- + Cyanate => Carbamate. Cyanate + H+ + HCO3- <=> CO2 + Carbamate (R03546, EC 4.2.1.104). Catalysed by cyanate lyase: RPB_2057.
* 2-Nitropropane => Nitrite. Ethylnitronate + Oxygen + Reduced FMN <=> Acetaldehyde + Nitrite + FMN + H2O (R00025, EC 1.13.12.16). Catalysed by nitronate monooxygenase: RPB_0866, RPB_1870, RPB_2433.
* Formamide => Ammonia + Formate. Formamide + H2O <=> Formate + Ammonia (R00524, EC 3.5.1.49). Catalysed by formamidase: RPB_1257.

Other genes on the map
* RPB_1760: Twin-arginine translocation pathway signal [K15576]
* RPB_2054: Twin-arginine translocation pathway signal [K15576]
* RPB_1759: nitrate transport permease [K15577]
* RPB_2055: nitrate transport permease [K15577]
* RPB_1758: nitrate transport ATP-binding subunits C and D [K15578; EC 7.3.2.4]
* RPB_2056: ABC transporter related [K15578; EC 7.3.2.4]

Modules complete in this genome
* Assimilatory nitrate reduction, nitrate => ammonia (M00531)
* Nitrogen fixation, nitrogen => ammonia (M00175)
